ethylene biosynthesis II (microbes) in an organism or community that the file does not name
Subsystem of B_thetaiotaomicron_VPI5482 (cumbof/muODE), a genome-scale metabolic model of an organism or community that the file does not name. It holds 6 reactions and 1 gene.

- H2O + NAD + L-Glutamate5-semialdehyde => 2 H+ + NADH + L-Glutamate in the cytosol. L-Glutamate 5-semialdehyde:NAD+ oxidoreductase (EC 1.2.1.88), encoded by NC_004663_1_3188.
- 2 H2O + NAD + 1-Pyrroline-5-carboxylate => H+ + NADH + L-Glutamate in the cytosol. (S)-1-pyrroline-5-carboxylate:NAD+ oxidoreductase (EC 1.2.1.88), encoded by NC_004663_1_3188.
- 2 H2O + NADP + 1-Pyrroline-5-carboxylate => H+ + NADPH + L-Glutamate in the cytosol. (S)-1-pyrroline-5-carboxylate:NADP+ oxidoreductase (EC 1.2.1.88), encoded by NC_004663_1_3188.
- 2 H2O + NAD + 3-Hydroxy-L-1-pyrroline-5-carboxylate <=> H+ + NADH + 4-Hydroxy-L-glutamate in the cytosol. L-1-Pyrroline-3-hydroxy-5-carboxylate:NAD+ oxidoreductase (EC 1.2.1.88), encoded by NC_004663_1_3188.
- 2 H2O + NADP + 3-Hydroxy-L-1-pyrroline-5-carboxylate <=> H+ + NADPH + 4-Hydroxy-L-glutamate in the cytosol. L-1-Pyrroline-3-hydroxy-5-carboxylate:NADP+ oxidoreductase (EC 1.2.1.88), encoded by NC_004663_1_3188.
- 2 H+ + NADH + 4-Hydroxy-L-glutamate <=> H2O + NAD + L-4-Hydroxyglutamatesemialdehyde in the cytosol. L-erythro-4-Hydroxyglutamate:NAD+ oxidoreductase (EC 1.2.1.88), encoded by NC_004663_1_3188.